One subsystem of 525284.18 (emmamglass/bacterialvaginosis_interactions), a genome-scale metabolic model of Gardnerella vaginalis ATCC 14019: 6 reactions and 11 genes.
The model file names no subsystems; reactions are grouped by the subsystem or pathway that their identifiers have in BiGG, VMH, KEGG or MetaCyc, so a group may be only a fragment of its pathway.
The model names genes by KEGG entries, such as tto:Thethe_01622. These are probably homologs, not this organism's own genes.

- ATP + D-Glucose ⇌ ADP + H+ + D-glucose-6-phosphate in the cytosol. Hexokinase (EC 2.7.1.1, 2.7.1.2), encoded by tto:Thethe_01622 or gvg:HMPREF0421_20174 or gvg:HMPREF0421_20897 or cth:Cthe_0390 or pmo:Pmob_0855 or ocn:CUC15_11235.
- 6-O-phosphonato-alpha-D-glucopyranose → Inositol 3-phosphate in the cytosol. 1D-myo-inositol-3-phosphate lyase (isomerizing) (EC 5.5.1.4), encoded by gvg:HMPREF0421_20264.
- Inositol 3-phosphate + H2O → Phosphate + L-Inositol in the cytosol. Myo-Inositol-1(Or 4)-Monophosphatase (EC 3.1.3.25), encoded by gvg:HMPREF0421_20796.
- TTP + Glucose-1-phosphate ⇌ PPi + dTDPglucose in the cytosol. Dttp:Alpha-D-Glucose-1-Phosphate Thymidylyltransferase (EC 2.7.7.24), encoded by gvg:HMPREF0421_20399.
- dTDPglucose → dTDP-4-oxo-6-deoxy-D-glucose + H2O in the cytosol. Dtdp-Glucose 4,6-Dehydratase (EC 4.2.1.46), encoded by gvg:HMPREF0421_20401.
- dTDP-4-oxo-6-deoxy-D-glucose ⇌ dTDP-4-oxo-L-rhamnose in the cytosol. dTDP-4-dehydro-6-deoxy-D-glucose 3,5-epimerase (EC 5.1.3.13), encoded by mhos:CXR34_13810.

Subsystem: Streptomycin biosynthesis